Fatty acid biosynthesis in Staphylococcus epidermidis NIH08001
Subsystem of AGORA2 Staphylococcus epidermidis NIH08001, a genome-scale metabolic model of Staphylococcus epidermidis NIH08001, version 2.01. It holds 3 reactions and 3 genes.

1. 3-Hydroxy-OPC4-CoA :NAD+ Oxidoreductase (HOPC4OR)
   3-Hydroxy-OPC4-CoA + NAD+ <=> 3-Oxo-OPC4-CoA + H+ + NADH  (cytosol)
   Genes: HMPREF1390_RS04450 or HMPREF1390_RS02535 or EQW00_RS03020

2. 3-Hydroxy-OPC6-CoA:NAD+ Oxidoreductase (HOPC6OR)
   3-Hydroxy-OPC6-CoA + NAD+ <=> 3-Oxo-OPC6-CoA + H+ + NADH  (cytosol)
   Genes: HMPREF1390_RS04450 or EQW00_RS03020 or HMPREF1390_RS02535

3. 3-Hydroxy-OPC8-CoA:NAD+ Oxidoreductase (HOPC8OR)
   3-Hydroxy-OPC8-CoA + NAD+ <=> 3-Oxo-OPC8-CoA + H+ + NADH  (cytosol)
   Genes: HMPREF1390_RS02535 or EQW00_RS03020 or HMPREF1390_RS04450

Genes: HMPREF1390_RS04450, HMPREF1390_RS02535, EQW00_RS03020